One subsystem of AGORA2 Escherichia coli SEPT362, a genome-scale metabolic model of Escherichia coli SEPT362, version 2.01: 4 reactions and 3 genes.

1. Dimethylallyltranstransferase, EC 2.5.1.1
   Dimethylallyl diphosphate + Isopentenyl diphosphate -> Geranyl diphosphate + Diphosphate  (cytosol)
   Genes: A364_RS22210 and unknown gene and A364_RS08705 and unknown gene
   Rhea 22411; KEGG R01658; MetaNetX MNXR97512

2. Geranyltranstransferase, EC 2.5.1.10
   Geranyl diphosphate + Isopentenyl diphosphate -> Farnesyl diphosphate + Diphosphate  (cytosol)
   Genes: unknown gene and A364_RS22210 and unknown gene and A364_RS08705
   Rhea 19364; KEGG R02003; MetaNetX MNXR99634

3. Farnesyltranstransferase, EC 2.5.1.29
   Farnesyl diphosphate + Isopentenyl diphosphate -> 2-trans,6-trans,10-trans-geranylgeranyl diphosphate(3-) + Diphosphate  (cytosol)
   Genes: A364_RS08705
   MetaNetX MNXR55435

4. Farnesyltranstransferase (Trans, Trans, Cis-Geranylgeranyl Diphosphate-Generating), EC 2.5.1.-
   Farnesyl diphosphate + Isopentenyl diphosphate -> Diphosphate + trans,trans,cis-Geranylgeranyl diphosphate  (cytosol)
   Genes: A364_RS23350
   MetaNetX MNXR99666

Genes: A364_RS22210, A364_RS08705, A364_RS23350

Subsystem: Cholesterol metabolism